Galactose metabolism in Escherichia coli 3003
Subsystem of AGORA2 Escherichia coli 3003, a genome-scale metabolic model of Escherichia coli 3003, version 2.01. It holds 15 reactions and 22 genes.

1. galactose-6-phosphate isomerase (GAL6PI), EC 5.3.1.26
   6-Phospho-D-galactose <=> D-Tagatose 6-phosphate  (cytosol)
   Genes: EC3003_RS00700 or WP_000151764.1
   MetaNetX MNXR55526

2. Galactitol-1-phosphate dehydrogenase (GLTPD), EC 1.1.1.251
   Galactitol 1-phosphate + NAD+ <=> H+ + NADH + D-Tagatose 6-phosphate  (cytosol)
   Genes: (WP_000844204.1 or EC3003_RS11075) or (WP_000844204.1 or EC3003_RS11075)
   MetaNetX MNXR2713

3. galactonate dehydratase (GALCTND), EC 4.2.1.6
   D-Galactonate => 2-Dehydro-3-deoxy-D-galactonate + H2O  (cytosol)
   Genes: EC3003_RS18975 or EC3003_RS18975
   MetaNetX MNXR2500

4. 2-dehydro-3-deoxygalactonokinase (DDGALK), EC 2.7.1.58
   2-Dehydro-3-deoxy-D-galactonate + ATP => 2-Dehydro-3-deoxy-D-galactonate 6-phosphate + ADP + H+  (cytosol)
   Genes: EC3003_RS18985
   MetaNetX MNXR33792

5. 2-dehydro-3-deoxy-6-phosphogalactonate aldolase (DDPGALA), EC 4.1.2.21
   2-Dehydro-3-deoxy-D-galactonate 6-phosphate <=> Glyceraldehyde 3-phosphate + Pyruvate  (cytosol)
   Genes: EC3003_RS18980 or EC3003_RS15860
   MetaNetX MNXR55208

6. Tagatose-bisphosphate aldolase (TGBPA), EC 4.1.2.40
   D-Tagatose 1,6-biphosphate <=> Dihydroxyacetone phosphate + Glyceraldehyde 3-phosphate  (cytosol)
   Genes: EC3003_RS16220
   MetaNetX MNXR51075

7. galactitol-1-phosphate:NAD+ oxidoreductase (GTLPOR)
   Galactitol 1-phosphate + NAD+ <=> L-Tagatose 6-phosphate + NADH  (cytosol)
   Genes: WP_000844204.1 or EC3003_RS11075

8. 3-Ketolactose galactohydrolase (KLGH)
   3-Ketolactose + H2O <=> 3-Keto-beta-D-galactose + beta D-glucose  (cytosol)
   Genes: EC3003_RS02095

9. b-galactosidase (LACZ), EC 3.2.1.23
   H2O + Lactose => D-Galactose + D-glucose  (cytosol)
   Genes: EC3003_RS02095 or EC3003_RS02095
   MetaNetX MNXR93705

10. Galactokinase (GALK), EC 2.7.1.6
   ATP + D-Galactose => ADP + D-galactopyranose 1-phosphate + H+  (cytosol)
   Genes: EC3003_RS03760 or WP_000053415.1
   MetaNetX MNXR32659

11. Galactose-1-Phosphate Uridylyltransferase (GALT), EC 2.7.7.10, 2.7.7.64
   D-galactopyranose 1-phosphate + H+ + UTP <=> Diphosphate + UDP-D-galactose(2-)  (cytosol)
   Genes: WP_000191523.1 or EC3003_RS03765
   Rhea 14212; KEGG R00502; MetaNetX MNXR100014

12. UDPglucose 4-Epimerase (UDPG4E), EC 5.1.3.2
   UDPglucose <=> UDP-D-galactose(2-)  (cytosol)
   Genes: EC3003_RS10810 or EC3003_RS03770 or WP_001265446.1
   KEGG R00291; MetaNetX MNXR105057

13. UDPglucose-Hexose-1-Phosphate Uridylyltransferase (UGLT), EC 2.7.7.12
   D-galactopyranose 1-phosphate + UDPglucose <=> D-Glucose 1-phosphate + UDP-D-galactose(2-)  (cytosol)
   KEGG R00955; MetaNetX MNXR105090

14. UTP-Glucose-1-Phosphate Uridylyltransferase (GALU), EC 2.7.7.9
   D-Glucose 1-phosphate + H+ + UTP <=> Diphosphate + UDPglucose  (cytosol)
   Genes: WP_000718995.1 or EC3003_RS05305 or EC3003_RS10805
   MetaNetX MNXR69105

15. 1,4-Lactone hydroxyacylhydrolase (LHAH)
   1,4-Lactone + H2O <=> 4-Hydroxyacid + H+  (cytosol)
   Genes: WP_000152945.1 or WP_000635529.1

Genes: EC3003_RS18985, EC3003_RS18980, EC3003_RS15860, EC3003_RS00700, WP_000151764.1, EC3003_RS18975, EC3003_RS03760, WP_000053415.1, WP_000191523.1, EC3003_RS03765, WP_000718995.1, EC3003_RS05305, EC3003_RS10805, WP_000844204.1, EC3003_RS11075, EC3003_RS02095, WP_000152945.1, WP_000635529.1, EC3003_RS16220, EC3003_RS10810, EC3003_RS03770, WP_001265446.1